A KEGG organism pathway
Organism: Caminicella sporogenes (Prokaryotes > Bacteria > Clostridia > Caminicella) (part 5 of 5)
Derived from the reference map by orthology, which does not show that the pathway is active here.

Further reactions:
dGDP <=> dGTP. dGTP + Pyruvate <=> dGDP + Phosphoenolpyruvate (R01858, EC 2.7.1.40). Catalysed by pyruvate kinase: pyk.
dGDP <=> dGMP. ATP + dGMP <=> ADP + dGDP (R02090, EC 2.7.4.8). Catalysed by guanylate kinase: gmk.
dCDP <=> dCMP. ATP + dCMP <=> ADP + dCDP (R01665, EC 2.7.4.25). Catalysed by CMP/dCMP kinase: cmk.
L-Alanine <=> D-Alanine (R00401, EC 5.1.1.1). Catalysed by alanine racemase: alr (QNI18_01410).
Formate <=> CO2. Formate + NAD+ <=> H+ + CO2 + NADH (R00519, EC 1.17.1.9). Catalysed by formate dehydrogenase major subunit: QNI18_06950.
L-Citrulline <=> L-Arginine. L-Arginine + H2O <=> L-Citrulline + Ammonia (R00552, EC 3.5.3.6). Catalysed by arginine deiminase: arcA (QNI18_05365).
Indole <=> L-Tryptophan. L-Tryptophan + H2O <=> Indole + Pyruvate + Ammonia (R00673, EC 4.1.99.1). Catalysed by tryptophanase: QNI18_00975.
Indole <=> L-Tryptophan. L-Serine + Indole <=> L-Tryptophan + H2O (R00674, EC 4.2.1.20). Catalysed by tryptophan synthase beta chain: trpB.
O-Phospho-L-serine <=> L-Cysteine. O-Phospho-L-serine + Hydrogen sulfide <=> L-Cysteine + Orthophosphate (R07274, EC 2.5.1.47). Catalysed by cysteine synthase: cysK.
Thymine <=> Thymidine. Thymidine + Orthophosphate <=> Thymine + 2-Deoxy-D-ribose 1-phosphate (R01570, EC 2.4.2.2). Catalysed by pyrimidine-nucleoside phosphorylase: QNI18_07785.
Thymidine <=> dTMP. ATP + Thymidine <=> ADP + dTMP (R01567, EC 2.7.1.21). Catalysed by thymidine kinase: QNI18_05610.
dTTP <=> dTMP. dTTP + H2O <=> dTMP + Diphosphate (R11323, EC 3.6.1.-). Catalysed by nucleoside triphosphate pyrophosphatase: QNI18_09100.
Thymidine <=> dTMP. dTMP + H2O <=> Thymidine + Orthophosphate (R01569, EC 3.1.3.5). Catalysed by 5'/3'-nucleotidase: surE; 5'-nucleotidase / UDP-sugar diphosphatase: QNI18_00630.
Coenzyme F420 <=> Coenzyme F420-3. ATP + Coenzyme F420 + L-Glutamate <=> ADP + Coenzyme F420-3 + Orthophosphate (R09401, EC 6.3.2.32). Catalysed by gamma-F420-2:alpha-L-glutamate ligase: QNI18_05295.
7,8-Diaminononanoate <=> 8-Amino-7-(carboxyamino)nonanoate. 7,8-Diaminononanoate + CO2 <=> 8-Amino-7-(carboxyamino)nonanoate (R12933, EC 6.3.3.3). Catalysed by dethiobiotin synthetase: bioD.
Biotin <=> Biotinyl-5'-AMP. ATP + Biotin <=> Diphosphate + Biotinyl-5'-AMP (R01074, EC 6.3.4.15). Catalysed by BirA family transcriptional regulator, biotin operon repressor / biotin---[acetyl-CoA-carboxylase] ligase: QNI18_03260.
Biotinyl-5'-AMP <=> Holo-[carboxylase]. Biotinyl-5'-AMP + Apo-[carboxylase] <=> AMP + Holo-[carboxylase] (R05145, EC 6.3.4.15). Catalysed by BirA family transcriptional regulator, biotin operon repressor / biotin---[acetyl-CoA-carboxylase] ligase: QNI18_03260.
HCO3- <=> CO2. HCO3- + H+ <=> CO2 + H2O (R10092, EC 4.2.1.1). Catalysed by carbonic anhydrase: QNI18_08840.
Starch <=> Dextrin. Starch <=> Dextrin + Maltose (R02112, EC 3.2.1.133). Catalysed by cyclomaltodextrinase / maltogenic alpha-amylase / neopullulanase: QNI18_00140.
Cyclomaltodextrin <=> Maltodextrin. Cyclomaltodextrin + H2O <=> Maltodextrin (R03122, EC 3.2.1.54). Catalysed by cyclomaltodextrinase / maltogenic alpha-amylase / neopullulanase: QNI18_00140.
Maltodextrin <=> Maltose. Maltodextrin + H2O <=> Maltose (R11262, EC 3.2.1.133). Catalysed by cyclomaltodextrinase / maltogenic alpha-amylase / neopullulanase: QNI18_00140.
Maltose <=> D-Glucose. Maltose + H2O <=> 2 D-Glucose (R00028, EC 3.2.1.20). Catalysed by alpha-glucosidase: QNI18_11710.
Maltose <=> D-Glucose. Amylose + n D-Glucose <=> n Maltose (R05196, EC 2.4.1.25). Catalysed by 4-alpha-glucanotransferase: malQ.
S-Adenosyl-L-homocysteine <=> S-Inosyl-L-homocysteine. S-Adenosyl-L-homocysteine + H2O <=> S-Inosyl-L-homocysteine + Ammonia (R00193, EC 3.5.4.28). Catalysed by 5-methylthioadenosine/S-adenosylhomocysteine deaminase: QNI18_02665.
Tetrahydrobiopterin <=> 7,8-Dihydrobiopterin. Tetrahydrobiopterin + NADP+ <=> 7,8-Dihydrobiopterin + NADPH + H+ (R11765, EC 1.5.1.3). Catalysed by dihydrofolate reductase: QNI18_11675.
Naringenin <=> Naringenin 7-O-beta-D-glucoside. Naringenin 7-O-beta-D-glucoside + H2O <=> Naringenin + beta-D-Glucose (R13081, EC 3.2.1.21). Catalysed by beta-glucosidase: QNI18_03995.
(S)-4-Hydroxymandelonitrile <=> Dhurrin. Dhurrin + H2O <=> (S)-4-Hydroxymandelonitrile + beta-D-Glucose (R10035, EC 3.2.1.21). Catalysed by beta-glucosidase: QNI18_03995.
Trimethylamine <=> Betaine. Acetyl phosphate + Trimethylamine + Thioredoxin disulfide + H2O <=> Betaine + Orthophosphate + Thioredoxin (R07228, EC 1.21.4.4). Catalysed by glycine/sarcosine/betaine reductase complex component A: grdA (QNI18_06925), grdA (QNI18_11845); glycine/sarcosine/betaine reductase complex component C subunit alpha: grdD (QNI18_06935), grdD (QNI18_11830); glycine/sarcosine/betaine reductase complex component C subunit beta: grdC (QNI18_06930), grdC (QNI18_11835); betaine reductase complex component B subunit alpha: QNI18_06955; betaine reductase complex component B subunit beta: grdH (QNI18_06960).
Propanoate <=> Propanoyl phosphate. ATP + Propanoate <=> ADP + Propanoyl phosphate (R01353, EC 2.7.2.1). Catalysed by acetate kinase: QNI18_10090.
D-Tagatose 6-phosphate <=> D-Tagatose 1,6-bisphosphate. D-Tagatose 6-phosphate + ATP <=> D-Tagatose 1,6-bisphosphate + ADP (R03236, EC 2.7.1.11, 2.7.1.144). Catalysed by 6-phosphofructokinase 1: pfkA; tagatose 6-phosphate kinase: QNI18_07995; ATP-dependent phosphofructokinase / diphosphate-dependent phosphofructokinase: QNI18_11735.
D-Tagatose 6-phosphate <=> D-Tagatose 1,6-bisphosphate. CTP + D-Tagatose 6-phosphate <=> CDP + D-Tagatose 1,6-bisphosphate (R03237, EC 2.7.1.11). Catalysed by 6-phosphofructokinase 1: pfkA.
D-Tagatose 6-phosphate <=> D-Tagatose 1,6-bisphosphate. UTP + D-Tagatose 6-phosphate <=> UDP + D-Tagatose 1,6-bisphosphate (R03238, EC 2.7.1.11). Catalysed by 6-phosphofructokinase 1: pfkA.
D-Tagatose 6-phosphate <=> D-Tagatose 1,6-bisphosphate. ITP + D-Tagatose 6-phosphate <=> IDP + D-Tagatose 1,6-bisphosphate (R03239, EC 2.7.1.11). Catalysed by 6-phosphofructokinase 1: pfkA.
Glycerone <=> Glycerone phosphate. Phosphoenolpyruvate + Glycerone <=> Pyruvate + Glycerone phosphate (R01012, EC 2.7.1.121). Catalysed by phosphoenolpyruvate---glycerone phosphotransferase subunit DhaK: dhaK (QNI18_06280); phosphoenolpyruvate---glycerone phosphotransferase subunit DhaL: dhaL (QNI18_06285).
3,4-Dihydroxymandelaldehyde <=> 3,4-Dihydroxyphenylethyleneglycol. 3,4-Dihydroxyphenylethyleneglycol + NAD+ <=> 3,4-Dihydroxymandelaldehyde + NADH + H+ (R04880, EC 1.1.1.1). Catalysed by acetaldehyde dehydrogenase / alcohol dehydrogenase: adhE.
3'-Phosphoadenylyl sulfate <=> Adenylyl sulfate. 3'-Phosphoadenylyl sulfate + H2O <=> Adenylyl sulfate + Orthophosphate (R00508, EC 3.1.3.7). Catalysed by 3'(2'), 5'-bisphosphate nucleotidase: cysQ (QNI18_01570); bifunctional oligoribonuclease and PAP phosphatase NrnA: QNI18_10515.
sn-Glycerol 3-phosphate <=> Glycerone phosphate. sn-Glycerol 3-phosphate + NAD+ <=> Glycerone phosphate + NADH + H+ (R00842, EC 1.1.1.94). Catalysed by glycerol-3-phosphate dehydrogenase (NAD(P)+): QNI18_10810.
sn-Glycerol 3-phosphate <=> Glycerone phosphate. sn-Glycerol 3-phosphate + NADP+ <=> Glycerone phosphate + NADPH + H+ (R00844, EC 1.1.1.94). Catalysed by glycerol-3-phosphate dehydrogenase (NAD(P)+): QNI18_10810.
sn-Glycerol 3-phosphate <=> Glycerol. ATP + Glycerol <=> ADP + sn-Glycerol 3-phosphate (R00847, EC 2.7.1.30). Catalysed by glycerol kinase: glpK (QNI18_06305).
sn-Glycerol 3-phosphate <=> Glycerone phosphate. sn-Glycerol 3-phosphate + FAD <=> Glycerone phosphate + FADH2 (R00848, EC 1.1.5.3). Catalysed by glycerol-3-phosphate dehydrogenase: QNI18_06310.
sn-Glycerol 3-phosphate <=> 1-Acyl-sn-glycerol 3-phosphate. Acyl phosphate + sn-Glycerol 3-phosphate <=> 1-Acyl-sn-glycerol 3-phosphate + Orthophosphate (R12241, EC 2.3.1.275). Catalysed by acyl phosphate:glycerol-3-phosphate acyltransferase: plsY (QNI18_09410).
1,2-Diacyl-sn-glycerol <=> Phosphatidate. ATP + 1,2-Diacyl-sn-glycerol <=> ADP + Phosphatidate (R02240, EC 2.7.1.107). Catalysed by diacylglycerol kinase (ATP): QNI18_11115; diacylglycerol kinase (ATP): QNI18_00050.
1,2-Diacyl-sn-glycerol <=> 3-D-Glucosyl-1,2-diacylglycerol. UDP-glucose + 1,2-Diacyl-sn-glycerol <=> UDP + 3-D-Glucosyl-1,2-diacylglycerol (R02689, EC 2.4.1.315). Catalysed by processive 1,2-diacylglycerol beta-glucosyltransferase: QNI18_00710, QNI18_11470.
3-D-Glucosyl-1,2-diacylglycerol <=> Diglucosyldiacylglycerol. 3-D-Glucosyl-1,2-diacylglycerol + UDP-glucose <=> Diglucosyldiacylglycerol + UDP (R04377, EC 2.4.1.315). Catalysed by processive 1,2-diacylglycerol beta-glucosyltransferase: QNI18_00710, QNI18_11470.
N-Acetyl-D-glucosamine 6-phosphate <=> D-Glucosamine 6-phosphate. N-Acetyl-D-glucosamine 6-phosphate + H2O <=> D-Glucosamine 6-phosphate + Acetate (R02059, EC 3.5.1.25). Catalysed by N-acetylglucosamine-6-phosphate deacetylase: nagA (QNI18_07415).
N-Acetyl-D-glucosamine 6-phosphate <=> N-Acetylmuramic acid 6-phosphate. (R)-Lactate + N-Acetyl-D-glucosamine 6-phosphate <=> N-Acetylmuramic acid 6-phosphate + H2O (R08555, EC 4.2.1.126). Catalysed by N-acetylmuramic acid 6-phosphate etherase: murQ (QNI18_07400).
Ethanolamine <=> Acetaldehyde. Ethanolamine <=> Acetaldehyde + Ammonia (R00749, EC 4.3.1.7). Catalysed by ethanolamine ammonia-lyase large subunit: QNI18_02600; ethanolamine ammonia-lyase small subunit: eutC (QNI18_02595); ethanolamine utilization protein EutA: eutA (QNI18_02605).
CDP-diacylglycerol <=> Phosphatidylglycerophosphate. CDP-diacylglycerol + sn-Glycerol 3-phosphate <=> CMP + Phosphatidylglycerophosphate (R01801, EC 2.7.8.5). Catalysed by CDP-diacylglycerol---glycerol-3-phosphate 3-phosphatidyltransferase: pgsA (QNI18_10585).
Phosphatidylglycerophosphate <=> Phosphatidylglycerol. Phosphatidylglycerophosphate + H2O <=> Phosphatidylglycerol + Orthophosphate (R02029, EC 3.1.3.27). Catalysed by phosphatidylglycerophosphatase: QNI18_00695.
CDP-diacylglycerol + Phosphatidylglycerol <=> Cardiolipin. Phosphatidylglycerol + CDP-diacylglycerol <=> Cardiolipin + CMP (R02030, EC 2.7.8.41). Catalysed by cardiolipin synthase (CMP-forming): pgsA (QNI18_07925).
Cardiolipin <=> Phosphatidylglycerol. 2 Phosphatidylglycerol <=> Cardiolipin + Glycerol (R07390, EC 2.7.8.-). Catalysed by cardiolipin synthase A/B: cls (QNI18_03530).
D-Glucose 6-phosphate <=> D-Glucose. ATP + D-Glucose <=> ADP + D-Glucose 6-phosphate (R00299, EC 2.7.1.2). Catalysed by glucokinase: QNI18_07790.
D-Glucose 6-phosphate <=> D-Fructose 6-phosphate (R00771, EC 5.3.1.9). Catalysed by glucose-6-phosphate isomerase: QNI18_06555.
D-Ornithine <=> (2R,4S)-2,4-Diaminopentanoate (R02461, EC 5.4.3.5). Catalysed by D-ornithine 4,5-aminomutase subunit beta: oraE (QNI18_08945); D-ornithine 4,5-aminomutase subunit alpha: QNI18_08940.
(2R,4S)-2,4-Diaminopentanoate <=> 2-Amino-4-oxopentanoic acid. (2R,4S)-2,4-Diaminopentanoate + H2O + NAD+ <=> 2-Amino-4-oxopentanoic acid + Ammonia + NADH + H+ (R04200, EC 1.4.1.12, 1.4.1.26). Catalysed by 2,4-diaminopentanoate dehydrogenase: ord.
(2R,4S)-2,4-Diaminopentanoate <=> 2-Amino-4-oxopentanoic acid. (2R,4S)-2,4-Diaminopentanoate + NADP+ + H2O <=> 2-Amino-4-oxopentanoic acid + NADPH + Ammonia + H+ (R04201, EC 1.4.1.12). Catalysed by 2,4-diaminopentanoate dehydrogenase: ord.
Cys-Gly <=> Glycine + L-Cysteine. Cys-Gly + H2O <=> L-Cysteine + Glycine (R00899, EC 3.4.13.-). Catalysed by dipeptidase D: QNI18_05765.
R-S-Cysteinylglycine <=> S-Substituted L-cysteine. R-S-Cysteinylglycine + H2O <=> S-Substituted L-cysteine + Glycine (R04951, EC 3.4.13.-). Catalysed by dipeptidase D: QNI18_05765.
Nitroalkane <=> Nitrite. Ethylnitronate + Oxygen + Reduced FMN <=> Acetaldehyde + Nitrite + FMN + H2O (R00025, EC 1.13.12.16). Catalysed by nitronate monooxygenase: QNI18_07385.
Pyridoxal <=> Pyridoxal phosphate. Pyridoxal phosphate + H2O <=> Pyridoxal + Orthophosphate (R00173, EC 3.1.3.74). Catalysed by sugar-phosphatase / pyridoxal phosphatase: QNI18_09420.
L-Asparagine <=> L-Aspartate. ATP + L-Aspartate + Ammonia <=> AMP + Diphosphate + L-Asparagine (R00483, EC 6.3.1.1). Catalysed by aspartate--ammonia ligase: asnA (QNI18_06900).
L-Asparagine <=> L-Aspartate. L-Asparagine + H2O <=> L-Aspartate + Ammonia (R00485, EC 3.5.1.1). Catalysed by L-asparaginase: QNI18_08620.
ITP <=> IMP. ITP + H2O <=> IMP + Diphosphate (R00720, EC 3.6.1.66). Catalysed by XTP/dITP diphosphohydrolase: QNI18_07100.
Ethanol <=> Acetaldehyde. Ethanol + NAD+ <=> Acetaldehyde + NADH + H+ (R00754, EC 1.1.1.1). Catalysed by acetaldehyde dehydrogenase / alcohol dehydrogenase: adhE.
D-Ribose <=> D-Ribose 5-phosphate. ATP + D-Ribose <=> ADP + D-Ribose 5-phosphate (R01051, EC 2.7.1.15). Catalysed by ribokinase: rbsK (QNI18_02070).
ADP-ribose <=> D-Ribose 5-phosphate. ADP-ribose + H2O <=> AMP + D-Ribose 5-phosphate (R01054, EC 3.6.1.13, 3.6.1.-). Catalysed by ADP-ribose diphosphatase: QNI18_09845.
Butanal <=> Butanoyl-CoA. Butanal + CoA + NAD+ <=> Butanoyl-CoA + NADH + H+ (R01172, EC 1.2.1.10). Catalysed by acetaldehyde dehydrogenase (acetylating): QNI18_02580; acetaldehyde dehydrogenase / alcohol dehydrogenase: adhE.
Butanoylphosphate <=> Butanoyl-CoA. Butanoyl-CoA + Orthophosphate <=> CoA + Butanoylphosphate (R01174, EC 2.3.1.19). Catalysed by phosphate butyryltransferase: ptb (QNI18_02265), QNI18_08235.
2-Oxosuccinamate <=> Oxaloacetate. 2-Oxosuccinamate + H2O <=> Oxaloacetate + Ammonia (R00348, EC 3.5.1.3). Catalysed by omega-amidase: QNI18_11570.
Acyl-[acyl-carrier protein] <=> trans-2,3-Dehydroacyl-[acyl-carrier protein]. Acyl-[acyl-carrier protein] + NADP+ <=> trans-2,3-Dehydroacyl-[acyl-carrier protein] + NADPH + H+ (R01404, EC 1.3.1.10). Catalysed by enoyl-[acyl-carrier protein] reductase I: fabI.
Cob(I)alamin <=> Cobamide coenzyme. ATP + Cob(I)alamin <=> Triphosphate + Cobamide coenzyme (R01492, EC 2.5.1.154, 2.5.1.17). Catalysed by ethanolamine utilization cobalamin adenosyltransferase: QNI18_02570; cob(I)alamin adenosyltransferase: cobO.
Deoxycytidine <=> dCMP. dCMP + H2O <=> Deoxycytidine + Orthophosphate (R01664, EC 3.1.3.5). Catalysed by 5'/3'-nucleotidase: surE; 5'-nucleotidase / UDP-sugar diphosphatase: QNI18_00630.
Butanoylphosphate <=> Butanoic acid. ATP + Butanoic acid <=> ADP + Butanoylphosphate (R01688, EC 2.7.2.7). Catalysed by butyrate kinase: buk (QNI18_02260), buk (QNI18_02270).
Butanoic acid <=> Butanoyl-CoA. Butanoyl-CoA + Acetate <=> Butanoic acid + Acetyl-CoA (R01179, EC 2.8.3.8). Catalysed by acetate CoA/acetoacetate CoA-transferase alpha subunit: atoD; acetate CoA/acetoacetate CoA-transferase beta subunit: QNI18_01020, QNI18_05030.
(R)-S-Lactoylglutathione <=> (R)-Lactate. (R)-S-Lactoylglutathione + H2O <=> Glutathione + (R)-Lactate (R01736, EC 3.1.2.6). Catalysed by hydroxyacylglutathione hydrolase: QNI18_08885.
Nicotinamide-beta-riboside <=> Nicotinamide. Nicotinamide-beta-riboside + Orthophosphate <=> Nicotinamide + alpha-D-Ribose 1-phosphate (R02294, EC 2.4.2.1). Catalysed by purine-nucleoside phosphorylase: QNI18_02660, QNI18_09865.
Nicotinamide-beta-riboside <=> Nicotinamide D-ribonucleotide. Nicotinamide D-ribonucleotide + H2O <=> Nicotinamide-beta-riboside + Orthophosphate (R02323, EC 3.1.3.5). Catalysed by 5'/3'-nucleotidase: surE; 5'-nucleotidase / UDP-sugar diphosphatase: QNI18_00630.
Nicotinamide D-ribonucleotide <=> NAD+. ATP + Nicotinamide D-ribonucleotide <=> Diphosphate + NAD+ (R00137, EC 2.7.7.18). Catalysed by nicotinate-nucleotide adenylyltransferase: nadD.
Deoxycytidine <=> Deoxyuridine. Deoxycytidine + H2O <=> Deoxyuridine + Ammonia (R02485, EC 3.5.4.5). Catalysed by cytidine deaminase: QNI18_07780.
Deoxyuridine <=> dUMP. ATP + Deoxyuridine <=> ADP + dUMP (R02099, EC 2.7.1.21). Catalysed by thymidine kinase: QNI18_05610.
Deoxyuridine <=> dUMP. dUMP + H2O <=> Deoxyuridine + Orthophosphate (R02102, EC 3.1.3.5). Catalysed by 5'/3'-nucleotidase: surE; 5'-nucleotidase / UDP-sugar diphosphatase: QNI18_00630.
Deoxyuridine <=> Uracil. Deoxyuridine + Orthophosphate <=> Uracil + 2-Deoxy-D-ribose 1-phosphate (R02484, EC 2.4.2.2, 2.4.2.1). Catalysed by pyrimidine-nucleoside phosphorylase: QNI18_07785; purine-nucleoside phosphorylase: QNI18_02660, QNI18_09865.
beta-D-Fructose 6-phosphate <=> alpha-D-Glucose 6-phosphate. alpha-D-Glucose 6-phosphate <=> beta-D-Fructose 6-phosphate (R02740, EC 5.3.1.9). Catalysed by glucose-6-phosphate isomerase: QNI18_06555.
2-Deoxy-D-ribose 1-phosphate <=> 2-Deoxy-D-ribose 5-phosphate (R02749, EC 5.4.2.7). Catalysed by phosphopentomutase: QNI18_09860.
2-Deoxy-D-ribose 5-phosphate <=> D-Glyceraldehyde 3-phosphate. 2-Deoxy-D-ribose 5-phosphate <=> D-Glyceraldehyde 3-phosphate + Acetaldehyde (R01066, EC 4.1.2.4). Catalysed by deoxyribose-phosphate aldolase: deoC (QNI18_07775).
2-Deoxy-D-ribose 5-phosphate <=> Deoxyribose. 2-Deoxy-D-ribose 5-phosphate + ADP <=> Deoxyribose + ATP (R02750, EC 2.7.1.15). Catalysed by ribokinase: rbsK.
3-Oxoacyl-[acyl-carrier protein] <=> (3R)-3-Hydroxyacyl-[acyl-carrier protein]. (3R)-3-Hydroxyacyl-[acyl-carrier protein] + NADP+ <=> 3-Oxoacyl-[acyl-carrier protein] + NADPH + H+ (R02767, EC 1.1.1.100). Catalysed by 3-oxoacyl-[acyl-carrier protein] reductase: fabG.
(3R)-3-Hydroxyacyl-[acyl-carrier protein] <=> trans-2,3-Dehydroacyl-[acyl-carrier protein]. (3R)-3-Hydroxyacyl-[acyl-carrier protein] <=> trans-2,3-Dehydroacyl-[acyl-carrier protein] + H2O (R10208, EC 4.2.1.59). Catalysed by 3-hydroxyacyl-[acyl-carrier-protein] dehydratase: fabZ.
UDP-N-acetylmuramoyl-L-alanine <=> UDP-N-acetylmuramoyl-L-alanyl-D-glutamate. ATP + UDP-N-acetylmuramoyl-L-alanine + D-Glutamate <=> ADP + Orthophosphate + UDP-N-acetylmuramoyl-L-alanyl-D-glutamate (R02783, EC 6.3.2.9). Catalysed by UDP-N-acetylmuramoylalanine--D-glutamate ligase: murD (QNI18_10895).
UDP-N-acetylmuramoyl-L-alanyl-gamma-D-glutamyl-L-lysine <=> UDPMurNAc(oyl-L-Ala-D-gamma-Glu-L-Lys-D-Ala-D-Ala). ATP + UDP-N-acetylmuramoyl-L-alanyl-gamma-D-glutamyl-L-lysine + D-Alanyl-D-alanine <=> ADP + Orthophosphate + UDPMurNAc(oyl-L-Ala-D-gamma-Glu-L-Lys-D-Ala-D-Ala) (R04573, EC 6.3.2.10). Catalysed by UDP-N-acetylmuramoyl-tripeptide--D-alanyl-D-alanine ligase: murF.
UDPMurNAc(oyl-L-Ala-D-gamma-Glu-L-Lys-D-Ala-D-Ala) <=> MurAc(oyl-L-Ala-D-gamma-Glu-L-Lys-D-Ala-D-Ala)-diphospho-undecaprenol. UDPMurNAc(oyl-L-Ala-D-gamma-Glu-L-Lys-D-Ala-D-Ala) + di-trans,poly-cis-Undecaprenyl phosphate <=> UMP + MurAc(oyl-L-Ala-D-gamma-Glu-L-Lys-D-Ala-D-Ala)-diphospho-undecaprenol (R05629, EC 2.7.8.13). Catalysed by phospho-N-acetylmuramoyl-pentapeptide-transferase: mraY.
MurAc(oyl-L-Ala-D-gamma-Glu-L-Lys-D-Ala-D-Ala)-diphospho-undecaprenol <=> Undecaprenyl-diphospho-N-acetylmuramoyl-(N-acetylglucosamine)-L-alanyl-gamma-D-glutamyl-L-lysyl-D-alanyl-D-alanine. MurAc(oyl-L-Ala-D-gamma-Glu-L-Lys-D-Ala-D-Ala)-diphospho-undecaprenol + UDP-N-acetyl-alpha-D-glucosamine <=> Undecaprenyl-diphospho-N-acetylmuramoyl-(N-acetylglucosamine)-L-alanyl-gamma-D-glutamyl-L-lysyl-D-alanyl-D-alanine + UDP (R05662, EC 2.4.1.227). Catalysed by UDP-N-acetylglucosamine--N-acetylmuramyl-(pentapeptide) pyrophosphoryl-undecaprenol N-acetylglucosamine transferase: QNI18_04355.
XTP <=> Xanthosine 5'-phosphate. XTP + H2O <=> Xanthosine 5'-phosphate + Diphosphate (R02720, EC 3.6.1.66). Catalysed by XTP/dITP diphosphohydrolase: QNI18_07100.
Pantetheine <=> Pantetheine 4'-phosphate. ATP + Pantetheine <=> ADP + Pantetheine 4'-phosphate (R02971, EC 2.7.1.33). Catalysed by type III pantothenate kinase: QNI18_03255.
UDP-N-acetylmuramoyl-L-alanine <=> UDP-N-acetylmuramate. ATP + UDP-N-acetylmuramate + L-Alanine <=> ADP + Orthophosphate + UDP-N-acetylmuramoyl-L-alanine (R03193, EC 6.3.2.8). Catalysed by UDP-N-acetylmuramate--alanine ligase: murC (QNI18_03465).
Pseudouridine <=> Pseudouridine 5'-phosphate. ATP + Pseudouridine <=> ADP + Pseudouridine 5'-phosphate (R03315, EC 2.7.1.83). Catalysed by pseudouridine kinase: QNI18_01470.
3'-AMP <=> Adenosine. 3'-AMP + H2O <=> Adenosine + Orthophosphate (R01562, EC 3.1.3.6). Catalysed by 5'/3'-nucleotidase: surE.
3'-UMP <=> Uridine. 3'-UMP + H2O <=> Uridine + Orthophosphate (R01877, EC 3.1.3.6). Catalysed by 5'/3'-nucleotidase: surE.
Carbamate <=> Carbamoyl phosphate. ATP + Carbamate <=> ADP + Carbamoyl phosphate (R01395, EC 2.7.2.2, 6.3.5.5). Catalysed by carbamate kinase: arcC; carbamoyl-phosphate synthase large subunit: carB; carbamoyl-phosphate synthase small subunit: QNI18_03670.
D-Allose 6-phosphate <=> D-Allulose 6-phosphate (R09030, EC 5.3.1.6). Catalysed by ribose 5-phosphate isomerase B: rpiB.
Selenophosphoric acid <=> L-Selenocysteinyl-tRNA(Sec). L-Seryl-tRNA(Sec) + Selenophosphoric acid <=> L-Selenocysteinyl-tRNA(Sec) + Orthophosphate (R08219, EC 2.9.1.1). Catalysed by L-seryl-tRNA(Ser) seleniumtransferase: selA (QNI18_09240).
Glutaminyl-tRNA <=> L-Glutamine. ATP + L-Glutamine + tRNA(Gln) <=> AMP + Diphosphate + Glutaminyl-tRNA (R03652, EC 6.1.1.18). Catalysed by glutaminyl-tRNA synthetase: QNI18_05155.
Phylloquinone <=> Phylloquinol. Phylloquinone + NADH + H+ <=> Phylloquinol + NAD+ (R03816, EC 1.6.5.2). Catalysed by NAD(P)H dehydrogenase (quinone): QNI18_00060.
Glutaminyl-tRNA <=> L-Glutamyl-tRNA(Gln). Glutaminyl-tRNA + L-Glutamate + Orthophosphate + ADP <=> L-Glutamyl-tRNA(Gln) + L-Glutamine + ATP + H2O (R03905, EC 6.3.5.7). Catalysed by aspartyl-tRNA(Asn)/glutamyl-tRNA(Gln) amidotransferase subunit A: gatA (QNI18_07020); aspartyl-tRNA(Asn)/glutamyl-tRNA(Gln) amidotransferase subunit B: gatB (QNI18_07025); aspartyl-tRNA(Asn)/glutamyl-tRNA(Gln) amidotransferase subunit C: gatC (QNI18_07015).
L-Glutamyl-tRNA(Gln) <=> L-Glutamate. ATP + L-Glutamate + tRNA(Gln) <=> AMP + Diphosphate + L-Glutamyl-tRNA(Gln) (R03651, EC 6.1.1.24). Catalysed by nondiscriminating glutamyl-tRNA synthetase: gltX.
3'-CMP <=> Cytidine. 3'-CMP + H2O <=> Cytidine + Orthophosphate (R02370, EC 3.1.3.6). Catalysed by 5'/3'-nucleotidase: surE.
2-Methylbut-2-enoyl-CoA <=> (S)-2-Methylbutanoyl-CoA. (S)-2-Methylbutanoyl-CoA + Acceptor <=> 2-Methylbut-2-enoyl-CoA + Reduced acceptor (R03172, EC 1.3.8.1). Catalysed by butyryl-CoA dehydrogenase: QNI18_00045.
Selenohomocysteine <=> L-Selenomethionine. Selenohomocysteine + 5-Methyltetrahydropteroyltri-L-glutamate <=> L-Selenomethionine + Tetrahydropteroyltri-L-glutamate (R09365, EC 2.1.1.13). Catalysed by 5-methyltetrahydrofolate--homocysteine methyltransferase: QNI18_01730.
L-Selenomethionine <=> Selenomethionyl-tRNA(Met). ATP + L-Selenomethionine + tRNA(Met) <=> AMP + Diphosphate + Selenomethionyl-tRNA(Met) (R04773, EC 6.1.1.10). Catalysed by methionyl-tRNA synthetase: metG (QNI18_04870).
Guanosine 3'-phosphate <=> Guanosine. Guanosine 3'-phosphate + H2O <=> Guanosine + Orthophosphate (R02148, EC 3.1.3.6). Catalysed by 5'/3'-nucleotidase: surE.
trans-3-Chloroallyl aldehyde <=> trans-3-Chloro-2-propene-1-ol. trans-3-Chloro-2-propene-1-ol + NAD+ <=> trans-3-Chloroallyl aldehyde + NADH + H+ (R05233, EC 1.1.1.1). Catalysed by acetaldehyde dehydrogenase / alcohol dehydrogenase: adhE.
cis-3-Chloroallyl aldehyde <=> cis-3-Chloro-2-propene-1-ol. cis-3-Chloro-2-propene-1-ol + NAD+ <=> cis-3-Chloroallyl aldehyde + NADH + H+ (R05234, EC 1.1.1.1). Catalysed by acetaldehyde dehydrogenase / alcohol dehydrogenase: adhE.
Cobalt-precorrin 3 <=> Cobalt-precorrin 4. Cobalt-precorrin 3 + S-Adenosyl-L-methionine <=> Cobalt-precorrin 4 + S-Adenosyl-L-homocysteine (R05809, EC 2.1.1.131). Catalysed by precorrin-3B C17-methyltransferase / cobalt-factor III methyltransferase: cobJ.
Linamarin <=> Acetone cyanohydrin. Linamarin + H2O <=> Acetone cyanohydrin + beta-D-Glucose (R10040, EC 3.2.1.21). Catalysed by beta-glucosidase: QNI18_03995.
(S)-2-Aminobutanoate <=> 2-Oxobutanoate. (S)-2-Aminobutanoate + 2-Oxoglutarate <=> 2-Oxobutanoate + L-Glutamate (R10991, EC 2.6.1.42). Catalysed by branched-chain amino acid aminotransferase: QNI18_01315.
Acyl-[acyl-carrier protein] <=> Acyl phosphate. Acyl-[acyl-carrier protein] + Orthophosphate <=> Acyl phosphate + Acyl-carrier protein (R12240, EC 2.3.1.274). Catalysed by phosphate acyltransferase: plsX (QNI18_10110).
Daidzin <=> Daidzein. Daidzin + H2O <=> Daidzein + beta-D-Glucose (R13051, EC 3.2.1.21). Catalysed by beta-glucosidase: QNI18_03995.
D-Cysteate <=> Pyruvate. D-Cysteate + H2O <=> Pyruvate + HSO3- + Ammonia (R13759). Catalysed by L-cysteate sulfo-lyase: QNI18_00005.
Acyl-[acyl-carrier protein] + Malonyl-[acyl-carrier protein] <=> 3-Oxoacyl-[acyl-carrier protein] + CO2 + Acyl-carrier protein (R02768, EC 2.3.1.179). Catalysed by 3-oxoacyl-[acyl-carrier-protein] synthase II: fabF.

Other genes on the map:
atpB (QNI18_05690): F0F1 ATP synthase subunit A [K02108]
atpF (QNI18_05705): F0F1 ATP synthase subunit B [K02109]
atpE (QNI18_05695): ATP synthase F0 subunit C [K02110]
atpE (QNI18_05700): ATP synthase F0 subunit C [K02110]
atpA (QNI18_05715): F0F1 ATP synthase subunit alpha [K02111; EC 7.1.2.2, 7.2.2.1]
atpD (QNI18_05725): F0F1 ATP synthase subunit beta [K02112; EC 7.1.2.2, 7.2.2.1]
QNI18_05710: F0F1 ATP synthase subunit delta [K02113]
QNI18_05730: F0F1 ATP synthase subunit epsilon [K02114]
atpG (QNI18_05720): ATP synthase F1 subunit gamma [K02115]
nagB (QNI18_07420): glucosamine-6-phosphate deaminase [K02564; EC 3.5.99.6]
QNI18_08685: PBP1A family penicillin-binding protein [K05366; EC 2.4.99.28, 3.4.16.4]
QNI18_09125: penicillin-binding transpeptidase domain-containing protein [K05515; EC 3.4.16.4]
QNI18_09585: penicillin-binding protein 2 [K05515; EC 3.4.16.4]
QNI18_09225: D-alanyl-D-alanine carboxypeptidase family protein [K07258; EC 3.4.16.4]
QNI18_09870: D-alanyl-D-alanine carboxypeptidase family protein [K07258; EC 3.4.16.4]
QNI18_10765: D-alanyl-D-alanine carboxypeptidase family protein [K07258; EC 3.4.16.4]
QNI18_10915: stage V sporulation protein D [K08384]
QNI18_03680: fumarylacetoacetate hydrolase family protein [K29029; EC 5.3.2.2]

The pathway described above: Metabolic pathways - Caminicella sporogenes
KEGG pathway cspo01100

Modules complete in this genome:
Lysine biosynthesis, DAP aminotransferase pathway, aspartate => lysine (M00527)
Cysteine biosynthesis, serine => cysteine (M00021)
Tetrahydrofolate biosynthesis, GTP => THF (M00126)
Histidine biosynthesis, PRPP => histidine (M00026)
De novo pyrimidine biosynthesis, glutamine (+ PRPP) => UMP (M00051)
Polyamine biosynthesis, arginine => agmatine => putrescine => spermidine (M00133)
C1-unit interconversion, prokaryotes (M00140)
Histidine degradation, histidine => N-formiminoglutamate => glutamate (M00045)
Glycolysis, core module involving three-carbon compounds (M00002)
Gluconeogenesis, oxaloacetate => fructose-6P (M00003)
PRPP biosynthesis, ribose-5P => PRPP (M00005)
Glycolysis (Embden-Meyerhof pathway), glucose => pyruvate (M00001)
NAD biosynthesis, aspartate => quinolinate => NAD (M00115)
Pentose phosphate pathway, non-oxidative phase, fructose-6P => ribose-5P (M00007)
Threonine biosynthesis, aspartate => homoserine => threonine (M00018)
Coenzyme A biosynthesis, pantothenate => CoA (M00120)
Cobalamin biosynthesis, cobyrinate a,c-diamide => cobalamin (M00122)
UDP-Glc biosynthesis, Glc => UDP-Glc (M00549)
UDP-Gal biosynthesis, Gal => UDP-Gal (M00554)
Pimeloyl-ACP biosynthesis, BioC-BioH pathway, malonyl-ACP => pimeloyl-ACP (M00572)
F-type ATPase, prokaryotes and chloroplasts (M00157)
Phosphate acetyltransferase-acetate kinase pathway, acetyl-CoA => acetate (M00579)
Fatty acid biosynthesis, elongation (M00083)
Pyruvate oxidation, pyruvate => acetyl-CoA (M00307)
Arginine biosynthesis, ornithine => arginine (M00844)
Glycogen degradation, glycogen => glucose-6P (M00855)
Glycogen biosynthesis, glucose-1P => glycogen/starch (M00854)
UDP-GlcNAc biosynthesis, prokaryotes, Fru-6P => UDP-GlcNAc (M00909)
Pyridoxal phosphate biosynthesis, R5P + glyceraldehyde-3P + glutamine => pyridoxal-P (M00916)
Cobalamin biosynthesis, anaerobic, uroporphyrinogen III => sirohydrochlorin => cobyrinate a,c-diamide (M00924)
UDP-MurNAc biosynthesis, Fru-6P => UDP-MurNAc (M00995)
UDP-ManNAcA biosynthesis, UDP-GlcNAc => UDP-ManNAcA (M01014)

Related pathways:
Glycolysis / Gluconeogenesis; Citrate cycle (TCA cycle); Pentose phosphate pathway; Pentose and glucuronate interconversions; Fructose and mannose metabolism; Galactose metabolism; Fatty acid biosynthesis; Fatty acid degradation; Ubiquinone and other terpenoid-quinone biosynthesis; Oxidative phosphorylation; Arginine biosynthesis; Purine metabolism; Pyrimidine metabolism; Alanine, aspartate and glutamate metabolism; Glycine, serine and threonine metabolism; Monobactam biosynthesis; Cysteine and methionine metabolism; Valine, leucine and isoleucine degradation; Valine, leucine and isoleucine biosynthesis; Lysine biosynthesis; Lysine degradation; Arginine and proline metabolism; Histidine metabolism; Tyrosine metabolism; Phenylalanine metabolism; Benzoate degradation; Tryptophan metabolism; Phenylalanine, tyrosine and tryptophan biosynthesis; Novobiocin biosynthesis; beta-Alanine metabolism; Taurine and hypotaurine metabolism; Selenocompound metabolism; Cyanoamino acid metabolism; D-Amino acid metabolism; Glutathione metabolism; Starch and sucrose metabolism; Amino sugar and nucleotide sugar metabolism; Streptomycin biosynthesis; Lipopolysaccharide biosynthesis; O-Antigen nucleotide sugar biosynthesis; O-Antigen repeat unit biosynthesis; Exopolysaccharide biosynthesis; Peptidoglycan biosynthesis; Teichoic acid biosynthesis; Glycerolipid metabolism; Glycerophospholipid metabolism; Pyruvate metabolism; Chloroalkane and chloroalkene degradation; Naphthalene degradation; Glyoxylate and dicarboxylate metabolism; Propanoate metabolism; Butanoate metabolism; One carbon pool by folate; Methane metabolism; Carbon fixation by Calvin cycle; Other carbon fixation pathways; Thiamine metabolism; Riboflavin metabolism; Vitamin B6 metabolism; Nicotinate and nicotinamide metabolism; Pantothenate and CoA biosynthesis; Biotin metabolism; Folate biosynthesis; Porphyrin metabolism; Terpenoid backbone biosynthesis; Nitrogen metabolism; Sulfur metabolism; Degradation of flavonoids; Biosynthesis of various plant secondary metabolites
